One subsystem of AGORA2 Escherichia coli Envira 10 1, a genome-scale metabolic model of Escherichia coli Envira 10 1, version 2.01: 584 reactions and 115 genes.

1. Demand for ATP, Cytosolic
   ATP + H2O → ADP + H+ + phosphate  (cytosol)

2. DNA replication
   → DNA replication  (cytosol)
   Genes: ECENVIRA101_RS20300 and (ECENVIRA101_RS20535 or WP_000918827.1) and ECENVIRA101_RS24260 and unknown gene and ECENVIRA101_RS10845 and (ECENVIRA101_RS00270 or ECENVIRA101_RS25915) and ECENVIRA101_RS25530 and (WP_000072067.1 or ECENVIRA101_RS24250) and unknown gene and ECENVIRA101_RS16500 and ECENVIRA101_RS03145 and (WP_000059111.1 or ECENVIRA101_RS24265) and (ECENVIRA101_RS24875 or ECENVIRA101_RS27115) and unknown gene and (ECENVIRA101_RS15435 or WP_001281242.1 or WP_001362535.1) and unknown gene and ECENVIRA101_RS07935 and unknown genes and ECENVIRA101_RS09420 and ECENVIRA101_RS20345 and ECENVIRA101_RS05350 and unknown gene

3. Protein biosynthesis
   → Protein biosynthesis  (cytosol)
   Genes: ECENVIRA101_RS21785 and (ECENVIRA101_RS26265 or ECENVIRA101_RS18965) and ECENVIRA101_RS21710 and ECENVIRA101_RS12725 and ECENVIRA101_RS21805 and ECENVIRA101_RS21705 and unknown gene and ECENVIRA101_RS21745 and ECENVIRA101_RS03070 and ECENVIRA101_RS21715 and ECENVIRA101_RS21865 and ECENVIRA101_RS21740 and ECENVIRA101_RS21820 and ECENVIRA101_RS21810 and ECENVIRA101_RS12735 and ECENVIRA101_RS21750 and ECENVIRA101_RS26635 and ECENVIRA101_RS23170 and unknown gene and ECENVIRA101_RS02320 and ECENVIRA101_RS23175 and ECENVIRA101_RS17780 and unknown gene and ECENVIRA101_RS21870 and ECENVIRA101_RS13540 and ECENVIRA101_RS12710 and (ECENVIRA101_RS25535 or ECENVIRA101_RS04475) and ECENVIRA101_RS10855 and ECENVIRA101_RS07050 and ECENVIRA101_RS10360 and ECENVIRA101_RS24270 and ECENVIRA101_RS26945 and ECENVIRA101_RS14840 and ECENVIRA101_RS01445 and (WP_001300269.1 or ECENVIRA101_RS21660 or WP_000004432.1 or ECENVIRA101_RS27845) and ECENVIRA101_RS17000 and ECENVIRA101_RS17480 and ECENVIRA101_RS26650 and ECENVIRA101_RS01435 and unknown gene and ECENVIRA101_RS12300 and ECENVIRA101_RS21350 and ECENVIRA101_RS21695 and ECENVIRA101_RS07885 and ECENVIRA101_RS21830 and ECENVIRA101_RS03165 and ECENVIRA101_RS21045 and ECENVIRA101_RS26645 and ECENVIRA101_RS21780 and ECENVIRA101_RS23595 and ECENVIRA101_RS13595 and ECENVIRA101_RS06840 and ECENVIRA101_RS21755 and ECENVIRA101_RS22085 and ECENVIRA101_RS02335 and ECENVIRA101_RS21790 and ECENVIRA101_RS12705 and ECENVIRA101_RS21730 and ECENVIRA101_RS21760 and ECENVIRA101_RS21735 and ECENVIRA101_RS17495 and ECENVIRA101_RS01440 and ECENVIRA101_RS20530 and ECENVIRA101_RS21345 and ECENVIRA101_RS12720 and ECENVIRA101_RS21825 and (ECENVIRA101_RS21720 or ECENVIRA101_RS04470) and ECENVIRA101_RS21815 and ECENVIRA101_RS21800 and ECENVIRA101_RS23590 and ECENVIRA101_RS21150 and ECENVIRA101_RS21765 and ECENVIRA101_RS21770 and ECENVIRA101_RS21795 and ECENVIRA101_RS16455 and ECENVIRA101_RS21145 and ECENVIRA101_RS21775

4. RNA transcription
   → RNA transcription  (cytosol)
   Genes: unknown genes and ECENVIRA101_RS01425 and unknown gene and ECENVIRA101_RS17260 and ECENVIRA101_RS01430 and (ECENVIRA101_RS20540 or WP_000437371.1) and (ECENVIRA101_RS21065 or WP_001031057.1) and (ECENVIRA101_RS24275 or WP_000239730.1) and ECENVIRA101_RS17485 and ECENVIRA101_RS16110 and ECENVIRA101_RS21700 and ECENVIRA101_RS20485

Boundary reactions, cytosol, leaves the system: 4-Hydroxy-benzyl alcohol; 5-deoxyribose; 5-Methylthio-D-ribose; S-Adenosyl-4-methylthio-2-oxobutanoate; glycolaldehyde; Hydroquinone; Sodium; Biotin; 5-Deoxyadenosine; glycine betaine; KDO(2)-lipid IV(A) with laurate; [ThiS protein].

Boundary reactions, cytosol, both ways: 4,5-dihydroxy-2,3-pentanedione; Produced biomass; 5,6-Dimethylbenzimidazole; Sulfur; Thiocarboxy-[ThiS protein].

Boundary reactions, extracellular space, both ways: 1,5-Diaminopentane; 1-hydroxy S-ibuprofen; 1-hydroxy S-ibuprofen-glucuronide; 1-OH-midazolam-glucuronide; 1-OH-midazolam; 2-Dehydro-3-deoxy-D-gluconate; 2-Demethylmenaquinone 8; 2-hydroxy-atorvastatin-acid / ortho-hydroxy-atorvastatin acid; 2-hydroxy-atorvastatin-acyl-glucuronide; 2-hydroxy-atorvastatin-lactone / ortho-hydroxy-atorvastatin lactone; 2-hydroxy-atorvastatin-lactone-glucuronide; 2-hydroxy-S-ibuprofen; 2-hydroxy S-ibuprofen-glucuronide; 2-Hydroxyphenylacetate; 2-Oxobutanoate; 2-Hydroxycarbamazepine; 2-Hydroxy Carbamazepine Glucuronide; 2-Hydroxymetronidazole; 2-Hydroxymetronidazole Glucuronide; (3,4-dihydroxyphenyl)acetate; L-dopa; 3-hydroxy S-ibuprofen; 3-hydroxy S-ibuprofen-glucuronide; 3-Hydroxyphenylacetate; 3-methoxy-acetaminophen; 3-Hydroxycarbamazepine; 3-Hydroxy Carbamazepine Glucuronide; 3-Hydroxydesloratadine; 3-Hydroxydesloratadine Glucuronide; 3-Hydroxy N-Desethylamiodarone (3-Hydroxy_MDEA) (M8); 3-Hydroxy N-Desethylamiodarone Glucuronide (3-Hydroxy_MDEA_Glc) (M15); 3-Hydroxymorphinan; 3-Hydroxymorphinan O-Glucuronide; 4-Aminobutanoate; 4-Aminobenzoate; 4-Dehydroxytempol; 4-Dehydroxytempol 1-O-Glucuronide; 4-OH-midazolam-glucuronide; (4-hydroxyphenyl)acetaldehyde; 4-Hydroxydiclofenac; 4-Hydroxydiclofenac Glucuronide; 4-Hydroxybenzyl Ketoprofen; 4-Hydroxybenzyl Ketoprofen Glucuronide; 4-Hydroxy Levamisole (M1); 4-Hydroxy Levamisole Glucuronide; 4-Hydroxymethamphetamine; 4-Hydroxymethamphetamine Glucuronide; 4-Hydroxypropanolol; 4-Hydroxypropranolol Glucuronide; 4-Hydroxytriazolam; 4-Hydroxy Triazolam Glucuronide; 4-Hydroxyvoriconazole; 4-Hydroxyvoriconazole Glucuronide; 4-OH-midazolam; 5-Aminosalicylic Acid (Mesalamine); 5-Fluorouracil; 5-Methyltetrahydrofolate; 5-Hydroxy-Sulfapyridine; 5-Hydroxy-Sulfapyridine-O-Glucuronide; 5-hydroxy-fluvastatin; 5-hydroxy-fluvastatin-glucuronide; 6-beta-OH-gliclazide; 6-beta-OH-gliclazide-glucuronide; 6-hydroxy-fluvastatin; 6-hydroxy-fluvastatin-glucuronide; 7-Aminoclonazepam; 7-beta-OH-gliclazide; 7-beta-OH-gliclazide-glucuronide; 7-Dehydrochenodeoxycholate; 3alpha,12alpha-Dihydroxy-7-oxo-5beta-cholanate; 7-hydroxy-Efavirenz; 7-hydroxy-Efavirenz Glucuronide; 8,14-Dihydroxyefavirenz; 8,14-Dihydroxyefavirenz Glucuronide; 8-hydroxy-Efavirenz; 8-hydroxy-Efavirenz Glucuronide; chenodeoxycholate; L-cysteate(1-); N-Hydroxylated Phenacetin; N-Hydroxylated Phenacetin Glucuronide; R-6-Hydroxywarfarin; R-6-Hydroxywarfarin Glucuronate; R-7-Hydroxywarfarin; R-7-Hydroxy Warfarin Glucuronate; R-8-Hydroxywarfarin; R-8-Hydroxywarfarin Glucuronate; S-4-Hydroxywarfarin; S-4-Hydroxywarfarin Glucuronate; S-6-Hydroxywarfarin; S-6-Hydroxywarfarin Glucuronate; Acetate; N-Acetyl-5-Aminosalicylic Acid; Acetyl 4-Aminobenzoylglycine; Acetyl 4-Aminobenzoylglycine Glucuronide; Acetaldehyde; N-acetyl-D-glucosamine; N-Acetylisoniazid; acetaminophen/ paracetamol; Acetaminophen Glucuronide; Acetaminophen glucuronide; Adenosine; Adenosylcobalamin; 2-Oxoglutarate; D-alanine; L-alanine; L-alanyl-L-aspartate; L-alanyl-L-glutamine; L-alanyl-L-glutamate; L-alanylglycine; L-alanyl-L-histidine; L-alanyl-L-leucine; L-alanyl-L-threonine; Allantoin; 4-Hydroxyalprazolam; 4-Hydroxyalprazolam Glucuronide; Alpha-Hydroxyalprazolam; Alpha-Hydroxyalprazolam Glucuronide; Desmethylalfentanil (AM14); Desmethylalfentanil Glucuronide (AM14 Glucuronide); AM1c (cyclosporine); AM1c-glucuronide (cyclosporine); N-(4-Hydroxyphenyl)Propanamide (AM5); N-(4-Hydroxyphenyl)Propanamide Glucuronide (AM5 Glucuronide); Desmethylnoralfentanil (AM6); Desmethylnoralfentanil Glucuronide (AM6 Glucuronide); Amiodarone; Carboxylamiodarone (M12); Carboxylamiodarone Glucuronide (M19); Amiodarone Glucuronide (M16); 4-Aminobenzoylglycine; 4-Aminobenzoylglycine Glucuronide; Oxidation Product Of M3 M6; Amantadine M6 Glucuronide; 7-Amino Nitrozepam; L-arabinose; Arbutin; L-arginine; L-asparagine; arsenite; arsenate; L-aspartate; atorvastatin-acid; atorvastatin-acyl-glucuronide / G2; atorvastatin-ether-glucuronide -G1; atorvastatin-lactone; atorvastatin-lactone-ether-glucuronide / G3; (Bis-(P-Hydroxyphenyl)-Pyridyl-2-Methane; Bis-(P-Hydroxy-Phenyl)-Pyridyl-2-Methane Glucuronide; BILR 355; BILR M10.

Boundary reactions, extracellular space, both ways: BILR M12; BILR M14; BILR M15; BILR M16; BILR M7; Bosentan; Bosentan Glucuronide; Biotin; butanesulfonate; benzoate; Benzoic Acid Glucuronide; Benzamide; calcium(2+); S-carboxy ibuprofen; S-carboxy ibuprofen glucuronide; Cob(I)alamin; Cob(II)alamin; Carbamazepine; Carbamazepine Glucuronide; Cadmium; CD6168; CD6168 Glucuronide; cellobiose; L-cysteinylglycine; Chloramphenicol; Chloramphenicol 3-Glucuronide; Choline; Cholate; Citrate; Chloride; Celecoxib; Carboxycelecoxib; Carboxycelecoxib Glucuronide; Celecoxib Glucuronide; Clopidogrel Carboxylic Acid; Clopidogrel Acyl-Beta-D-Glucuronide; Carbon dioxide; Co2+; L-Carnitine; cerivastatin-M1; cerivastatin-M23; cytosine; crotonobetaine; Cu2+; cerivastatin-M1-glucuronide; cerivastatin-M23-glucuronide; Cyanate; Cytidine; Clonazepam; Deaminated Amiodarone (M5); Deaminated Amiodarone Glucuronide (M14); 2-deoxyadenosine; Diclofenac; Diclofenac Acyl Glucuronide; deoxycholic acid; Deoxycytidine; Di-N-Desethylamiodarone (DDEA); Di-N-Desethylamiodarone Glucuronide Conjugate (DDEA_Glc); Desmethylastemizole; Desmethylastemozole Glucuronide; Gemcitabine; 2,2-Difluorodeoxyuridine; glycochenodeoxycholate; Deoxyguanosine; 5,6-Dihydro-5-fluorouracil; 2,3-dihydroxicinnamic acid; 3-(2,3-Dihydroxyphenyl)propanoate; Digoxin; Digoxin 16-Glucuronide; Deoxyinosine; Deleobuvir; Deleobuvir Glucuronide; Dimethylamine; Dimethyl sulfide; Dimethyl sulfoxide; 5-O-Desmethyl Donepezil; 6-O-Desmethyldonepezil; Donepezil Metabolite M11; Donepezil Metabolite M12; Donepezil Metabolite M13; Donepezil Metabolite M14; Donepezil Metabolite M9; Etravarine Dihydroxylated (M4, M5, M6); Etravarine Dihydroxylated Glucuronide; Dihydroxyvoriconazole; Dihydroxyvoriconazole Glucuronide; Dopamine; 2-deoxy-D-ribose; Deoxyuridine; Dextrorphan; Dextrorphan O-Glucuronide; Efavirenz; Efavirenz Glucuronide; Eltrombopag; Eltrombopag Glucuronide (M2); Eltrombopag M3 (Glucuronide Conjugate); Eltrombopag M4 (Glucuronide Conjugate); Estradiol c; 17beta-estradiol 3-glucosiduronic acid; Estriol c; 16-Glucuronide-estriol; Estrone cytosol; estrone 3-glucosiduronic acid; Ethanolamine; ethanesulfonate; Ethanol; Ezetimibe; Ezetimibe Glucuronide; formaldehyde; 5-Fluorocytosine; Fe2+; Fe3+; Ferrichrome; Folate; Formate; D-Fructose; D-Fructuronate; L-Fucose 1-phosphate; Fumarate; fluvastatin; fluvstatin-glucuronide; des-isopropyl-dihydro-fluvastatin-tetranor; des-isopropyl-dihydro-fluvastatin-tetranor-glucuronide; D-Glucose 6-phosphate; D-Galactose; D-Galactarate; D-Galactonate; galactitol; D-Galacturonate; D-Glucosamine; gamma-butyrobetaine; glycocholate; glucuronide-conjugate of 3-methoxy-acetaminophen; D-glucose; D-gluconate; D-glucarate(2-); D-glucuronate; L-glutamine; Galantamine; Galantamine Glucuronide; L-glutamate; Glycine; Glycyl-L-asparagine; Glycyl-L-aspartate; glycine betaine; Glycerol; Glycerol 3-phosphate; glycolate; Gly-Cys; Glycyl-L-glutamine.

Boundary reactions, extracellular space, both ways: Glycyl-L-glutamate; Glycylleucine; Glycyl-L-methionine; Glycylphenylalanine; Glycylproline; Glycyl-L-tyrosine; Gemfibrozil; Gemfibrozil 1-O-Beta-Glucuronide; Gemfibrozil M1 (4-Ring Hydroxylated Metabolite); Gemfibrozil M2 (Benzyl Alcohol Metabolite); Gemfibrozil M3 (Benzoic Acid Metabolite); M3 Glucuronide; M2 Glucuronide; M1 Glucuronide; Guanosine; glucuronide-thiomethyl-acetaminophen conjugate; proton; Hydrogen; Water; Hexadecanoate (n-C16:0); hexanesulfonate; Hg2+; L-histidine; Hesperetin; Hesperetin 3,7-Diglucuronide; Hesperetin 3-O-Glucuronide (Aglycone Of Hesperidin); Hesperetin 3-O-Sulfate; Hesperetin 3-O-Glucuronide 7-Sulfate; Hesperetin 7-O-Glucuronide (Aglycone Of Hesperidin); Hesperetin 7-O-Sulfate; Hesperetin 7-O-Glucuronide 3-Sulfate; Hypoxanthine; ibuprofen-S; ibuprofen acyl glucuronide; L-Idonate; L-isoleucine; Indomethacin; Indomethacin Glucuronide; indole-3-acetate; Indole; Inosine; Indinavir; Indanyl Glucuronide M1; Isethionic acid; Isoniazid; Isosorbide 5-Mononitrate; Isosorbide 5-Mononitrate 2-Beta-D-Glucuronide; potassium; Ketoprofen (2-(3-Benzoylphenyl)Propionic Acid); Ketoprofen Glucuronide; D-lactate; L-lactate; Lactulose; Lactose; L-leucine; Losartan-E3174/ losartan-M6; Losartan; Losartan-N1-glucuronide; Losartan-M4 (glucuronide derivative); Losartan-N2-glucuronide / Losartan-M7; L-lysine; L-malate; Maltose; Maltohexaose; maltotriose; D-Mannose; D-Mannose 6-phosphate; mannotriose (beta-1,4); Midazolam; Midazolam Glucuronide; Midazolam-Glucuronide; Melibiose; methanol; D-Methionine; L-methionine; L-methionyl-L-alanine; L-methionine-R-sulfoxide; L-Methionine Sulfoxide; magnesium; Misonidazole; Misonidazole Glucuronide; Mn2+; D-Mannitol; 3-(n-Morpholino)Propanesulfonic Acid; Menaquinone 7; Menaquinone 8; Morphine; Morphine 3-Glucuronide; Morphine 6-Glucuronide; methanesulfonate; Metronidazole; Metronidazole Beta-D-Glucuronide; Sodium; Nicotinate; Nicotinamide; Nitrosochloramphenicol; Ammonium; NMN; Nitrite; Nitrate; Nisoldipine (M5); Nisoldipine (M5) Glucuronide; Norverapamil; Norverapamil Glucuronide; Nitrazepam, Benzalin, Neozepam; O2; octadecanoate (n-C18:0); O-Desmethylepigalantamine; O-Desmethylepigalantamine Glucuronide; O-Desmethylgalantamine; O-Desmethylgalantamine Glucuronide; Etravarine Monohydroxylated (M1, M2, M3); Etravarine Monohydroxylated Glucuronide (M7); P-Hydroxyphenobarbital; Phenobarbital O-Glucuronide; Ornithine; oxalate(2-); phenylacetate; Lead; p-Cresol; L-phenylalanine; Protoheme; p-hydroxyphenylpropionic acid; 3-(3-Hydroxyphenyl)Propionate Glucuronide; Phenacetin Glucuronide; hydrogenphosphate; Pimelate; (R)-Pantothenate; Propionate; Diphosphate; Phenylpropanoate; L-proline; Probenecid; Probenecid Acyl Beta-D-Glucuronide; Prontosil; Prontosil Glucuronide; Propranolol; Propranolol Glucuronide; Paroxetine Mi; Paroxetine Mii; Paroxetine Mii Glucuronide; Paroxetine Mi Glucuronide; Putrescine; pitavastatin; pitavastatin-glucuronide; pravastatin; pravastatin glucuronide; Pyridoxamine; Pyridoxal; Pyridoxine.

Boundary reactions, extracellular space, both ways: R406; Lactam N-Glucuronide Of R406; R529; Glucuronide R529; R788 (Fostamatinib); Regorafenib; regorafenib-N-ß-glucuronide; Repaglinide; Repaglinide Acyl-Beta-D-Glucuronide; D-ribose; Riboflavin; L-Rhamnose; SKF 104557 (N-Despropyl Ropinirole); SKF 104557 Carbamyl Glucuronide; SKF 96990; SKF 96990 Glucuronide; Hydroxy Ropinirole; SKF 89124 Glucuronide; rosuvastatin; rosuvastatin-glucuronide; Salicin; Sb-611855 (Intermediate Of M3); Sb_Y (Intermediate Of M4); D-glucitol; SCH 488128; SCH 57871; SCH 57871 Glucuronide; selenate; selenite; D-serine; L-serine; Nw 1689 (N-Dealkylated Safinamide); Nw 1689 Acyl Glucuronide; Sulfathiazole; Sulfathiazole Glucuronide; Siroheme; simvastatin-acyl-glucuronide; 2-Sulfamoylacetylphenol; 2-Sulfamoylacetylphenol Glucuronide; simvastatin dihydroxy acid form; SN-38; SN38 glucuronide; sulfate; Spermidine; Sulfinpyrazone; Sulfinpyrazone Glucuronide; Sulfinpyrazone Sulfone; Sulfinpyrazone Sulfone Glucuronide; Sitagliptin; Sitagliptin M3 (Ether Glucuronide Conjugate Of A Hydroxylated Derivative); Sitagliptin M4 (N-Carbomyl Glucuronide Conjugate); Stachyose; Succinate; Sucrose; sulfoacetate; D-Tagaturonate; N-(2-Methyl-3-Chlorophenyl)-Anthranilic Acid; Taurine; taurocholate; taurochenodeoxycholate; Taurodeoxycholic acid; Troglitazone; Troglitazone Glucuronide; 5,6,7,8-Tetrahydrofolate; Thiamin; L-threonine; thiomethyl-sulphoxide-conjugate-acetaminophen; Thymidine; Tolfenamic Acid; Tolfenamic Acid 1A; Tolfenamic Acid 1B; Tolfenamic Acid 1X; Tolfenamic Acid 2; Tolfenamic Acid 2A; Tolfenamic Acid 3; Tolfenamic Acid 4; N-(2-Hydroxymethyl-3-Chlorophenyl)-Anthranilic Acid; N-(2-Hydroxymethyl-3-Chloro-4-Hydroxyphenyl)-Anthranilic Acid; N-(2-Formyl-3-Chlorophenyl) Anthranilic Acid; N-(2-Methyl-3- Chloro-4-Hydroxyphenyl)-Anthranilic Acid; Tolfenamic Acid M4A; N-(2-Methyl-3-Chloro-5-Hydroxyphenyl)-Anthranilic Acid; Tolfenamic Acid M5A; Tolfenamic Acid M5B; N-(2-Carboxy-3-Chlorophenyl)-Anthranilic Acid; N-(2-Methyl-3-Chloro-4-Metoxyphenyl)-Anthranilic Acid; Telmisartan; Telmisartan Glucuronide; trimethylamine; thiomethyl-conjugate-acetaminophen; Trimethylamine N-oxide; Tolcapone; Tolcapone N-Acetyl Amino Metabolite; Tolcapone N-Acetyl Amino Glucuronide; Tolcapone Amine Derivative; Tolcapone Amine Glucuronide; Tolcapone 3-Beta-D-Glucuronide; Tempol 1-O-Glucuronide And 4-O-Glucoside; Tempol 4-O-Glucoside; Tempol 4-O-Glucuronide; Tempol Hydroxylamine; Trehalose; L-tryptophan; thiomethyl-sulphoxide-acetaminophen-glucuronide; thiosulfate(2-); tetradecanoate (n-C14:0); L-tyrosine; uracil; Uridine; L-valine; Xanthine; aldehydo-D-xylose; Zinc.

Genes: ECENVIRA101_RS20300, ECENVIRA101_RS20535, WP_000918827.1, ECENVIRA101_RS24260, ECENVIRA101_RS10845, ECENVIRA101_RS00270, ECENVIRA101_RS25915, ECENVIRA101_RS25530, WP_000072067.1, ECENVIRA101_RS24250, ECENVIRA101_RS16500, ECENVIRA101_RS03145, WP_000059111.1, ECENVIRA101_RS24265, ECENVIRA101_RS24875, ECENVIRA101_RS27115, ECENVIRA101_RS15435, WP_001281242.1, WP_001362535.1, ECENVIRA101_RS07935, ECENVIRA101_RS09420, ECENVIRA101_RS20345, ECENVIRA101_RS05350, ECENVIRA101_RS21785, ECENVIRA101_RS26265, ECENVIRA101_RS18965, ECENVIRA101_RS21710, ECENVIRA101_RS12725, ECENVIRA101_RS21805, ECENVIRA101_RS21705, ECENVIRA101_RS21745, ECENVIRA101_RS03070, ECENVIRA101_RS21715, ECENVIRA101_RS21865, ECENVIRA101_RS21740, ECENVIRA101_RS21820, ECENVIRA101_RS21810, ECENVIRA101_RS12735, ECENVIRA101_RS21750, ECENVIRA101_RS26635, ECENVIRA101_RS23170, ECENVIRA101_RS02320, ECENVIRA101_RS23175, ECENVIRA101_RS17780, ECENVIRA101_RS21870, ECENVIRA101_RS13540, ECENVIRA101_RS12710, ECENVIRA101_RS25535, ECENVIRA101_RS04475, ECENVIRA101_RS10855, ECENVIRA101_RS07050, ECENVIRA101_RS10360, ECENVIRA101_RS24270, ECENVIRA101_RS26945, ECENVIRA101_RS14840, ECENVIRA101_RS01445, WP_001300269.1, ECENVIRA101_RS21660, WP_000004432.1, ECENVIRA101_RS27845, ECENVIRA101_RS17000, ECENVIRA101_RS17480, ECENVIRA101_RS26650, ECENVIRA101_RS01435, ECENVIRA101_RS12300, ECENVIRA101_RS21350, ECENVIRA101_RS21695, ECENVIRA101_RS07885, ECENVIRA101_RS21830, ECENVIRA101_RS03165, ECENVIRA101_RS21045, ECENVIRA101_RS26645, ECENVIRA101_RS21780, ECENVIRA101_RS23595, ECENVIRA101_RS13595, ECENVIRA101_RS06840, ECENVIRA101_RS21755, ECENVIRA101_RS22085, ECENVIRA101_RS02335, ECENVIRA101_RS21790, ECENVIRA101_RS12705, ECENVIRA101_RS21730, ECENVIRA101_RS21760, ECENVIRA101_RS21735, ECENVIRA101_RS17495, ECENVIRA101_RS01440, ECENVIRA101_RS20530, ECENVIRA101_RS21345, ECENVIRA101_RS12720, ECENVIRA101_RS21825, ECENVIRA101_RS21720, ECENVIRA101_RS04470, ECENVIRA101_RS21815, ECENVIRA101_RS21800, ECENVIRA101_RS23590, ECENVIRA101_RS21150, ECENVIRA101_RS21765, ECENVIRA101_RS21770, ECENVIRA101_RS21795, ECENVIRA101_RS16455, ECENVIRA101_RS21145, ECENVIRA101_RS21775, ECENVIRA101_RS01425, ECENVIRA101_RS17260, ECENVIRA101_RS01430, ECENVIRA101_RS20540, WP_000437371.1, ECENVIRA101_RS21065, WP_001031057.1, ECENVIRA101_RS24275, WP_000239730.1, ECENVIRA101_RS17485, ECENVIRA101_RS16110, ECENVIRA101_RS21700, ECENVIRA101_RS20485

Subsystem: Exchange/demand reaction